Metabolic pathways - Staphylococcus schweitzeri (part 6 of 6)
KEGG pathway ssh01100
Organism: Staphylococcus schweitzeri (Prokaryotes > Bacteria > Bacilli > Staphylococcus)
Projected from a reference pathway through KEGG orthologs, so not all of it need apply to this organism.

[Further reactions]
- D-Tagatose 6-phosphate <=> D-Tagatose 1,6-bisphosphate. ITP + D-Tagatose 6-phosphate <=> IDP + D-Tagatose 1,6-bisphosphate (R03239, EC 2.7.1.11). Catalysed by 6-phosphofructokinase 1: pfkA.
- myo-Inositol 4-phosphate <=> myo-Inositol. myo-Inositol 4-phosphate + H2O <=> myo-Inositol + Orthophosphate (R01186, EC 3.1.3.25). Catalysed by myo-inositol-1(or 4)-monophosphatase: suhB_1, suhB_2.
- Glycerone <=> Glycerone phosphate. Phosphoenolpyruvate + Glycerone <=> Pyruvate + Glycerone phosphate (R01012, EC 2.7.1.121). Catalysed by phosphoenolpyruvate---glycerone phosphotransferase subunit DhaK: dhaK (NCTC13712_00612); phosphoenolpyruvate---glycerone phosphotransferase subunit DhaL: dhaL (NCTC13712_00613); phosphoenolpyruvate---glycerone phosphotransferase subunit DhaM: dhaM (NCTC13712_00614).
- 4-Aminobutyraldehyde <=> 4-Aminobutanoate. 4-Aminobutyraldehyde + NADP+ + H2O <=> 4-Aminobutanoate + NADPH + H+ (R01986, EC 1.2.1.3). Catalysed by aldehyde dehydrogenase (NAD+): aldA, NCTC13712_02063.
- 4-Aminobutyraldehyde <=> 4-Aminobutanoate. 4-Aminobutyraldehyde + NAD+ + H2O <=> 4-Aminobutanoate + NADH + H+ (R02549, EC 1.2.1.3). Catalysed by aldehyde dehydrogenase (NAD+): aldA, NCTC13712_02063.
- 3,4-Dihydroxymandelaldehyde <=> 3,4-Dihydroxyphenylethyleneglycol. 3,4-Dihydroxyphenylethyleneglycol + NAD+ <=> 3,4-Dihydroxymandelaldehyde + NADH + H+ (R04880, EC 1.1.1.1). Catalysed by acetaldehyde dehydrogenase / alcohol dehydrogenase: adhE; alcohol dehydrogenase, propanol-preferring: adh.
- L-Glutamate 5-semialdehyde <=> L-Glutamate. L-Glutamate 5-semialdehyde + NAD+ + H2O <=> L-Glutamate + NADH + H+ (R00245, EC 1.2.1.88). Catalysed by 1-pyrroline-5-carboxylate dehydrogenase: rocA.
- 3'-Phosphoadenylyl sulfate <=> Adenylyl sulfate. 3'-Phosphoadenylyl sulfate + H2O <=> Adenylyl sulfate + Orthophosphate (R00508, EC 3.1.3.7). Catalysed by bifunctional oligoribonuclease and PAP phosphatase NrnA: nrnA (NCTC13712_01693).
- Galactitol <=> Galactitol 1-phosphate. Galactitol + Protein N(pi)-phospho-L-histidine <=> Galactitol 1-phosphate + Protein histidine (R05570, EC 2.7.1.200). Catalysed by galactitol PTS system EIIA component: fruA_1 (NCTC13712_00191); galactitol PTS system EIIB component: gatB_1 (NCTC13712_00192); galactitol PTS system EIIC component: gatC_1 (NCTC13712_00193).
- Lactose <=> Lactose 6'-phosphate. Protein N(pi)-phospho-L-histidine + Lactose <=> Protein histidine + Lactose 6'-phosphate (R04393, EC 2.7.1.207). Catalysed by lactose PTS system EIIA component: lacF (NCTC13712_02136); lactose PTS system EIICB component: lacE (NCTC13712_02135).
- Lactose 6'-phosphate <=> D-Galactose 6-phosphate. Lactose 6'-phosphate + H2O <=> beta-D-Glucose + D-Galactose 6-phosphate (R03256, EC 3.2.1.85). Catalysed by 6-phospho-beta-galactosidase: lacG (NCTC13712_02134).
- D-Galactose 6-phosphate <=> D-Tagatose 6-phosphate (R03240, EC 5.3.1.26). Catalysed by galactose-6-phosphate isomerase: lacB (NCTC13712_02139), lacA (NCTC13712_02140).
- Raffinose <=> Melibiose. Raffinose + H2O <=> Melibiose + D-Fructose (R02410, EC 3.2.1.26). Catalysed by beta-fructofuranosidase: scrB.
- Stachyose <=> D-Gal alpha 1->6D-Gal alpha 1->6D-Glucose. Stachyose + H2O <=> D-Gal alpha 1->6D-Gal alpha 1->6D-Glucose + D-Fructose (R03635, EC 3.2.1.26). Catalysed by beta-fructofuranosidase: scrB.
- sn-Glycerol 3-phosphate <=> Glycerone phosphate. sn-Glycerol 3-phosphate + NAD+ <=> Glycerone phosphate + NADH + H+ (R00842, EC 1.1.1.94). Catalysed by glycerol-3-phosphate dehydrogenase (NAD(P)+): gpsA (NCTC13712_01464).
- sn-Glycerol 3-phosphate <=> Glycerone phosphate. sn-Glycerol 3-phosphate + NADP+ <=> Glycerone phosphate + NADPH + H+ (R00844, EC 1.1.1.94). Catalysed by glycerol-3-phosphate dehydrogenase (NAD(P)+): gpsA.
- sn-Glycerol 3-phosphate <=> Glycerol. ATP + Glycerol <=> ADP + sn-Glycerol 3-phosphate (R00847, EC 2.7.1.30). Catalysed by glycerol kinase: glpK_1 (NCTC13712_01245).
- sn-Glycerol 3-phosphate <=> Glycerone phosphate. sn-Glycerol 3-phosphate + FAD <=> Glycerone phosphate + FADH2 (R00848, EC 1.1.5.3). Catalysed by glycerol-3-phosphate dehydrogenase: glpD (NCTC13712_01246).
- sn-Glycerol 3-phosphate <=> 1-Acyl-sn-glycerol 3-phosphate. Acyl phosphate + sn-Glycerol 3-phosphate <=> 1-Acyl-sn-glycerol 3-phosphate + Orthophosphate (R12241, EC 2.3.1.275). Catalysed by acyl phosphate:glycerol-3-phosphate acyltransferase: plsY (NCTC13712_01345).
- 1,2-Diacyl-sn-glycerol <=> Phosphatidate. ATP + 1,2-Diacyl-sn-glycerol <=> ADP + Phosphatidate (R02240, EC 2.7.1.107). Catalysed by diacylglycerol kinase (ATP): dagK (NCTC13712_01918).
- 1,2-Diacyl-sn-glycerol <=> 3-D-Glucosyl-1,2-diacylglycerol. UDP-glucose + 1,2-Diacyl-sn-glycerol <=> UDP + 3-D-Glucosyl-1,2-diacylglycerol (R02689, EC 2.4.1.315). Catalysed by processive 1,2-diacylglycerol beta-glucosyltransferase: ugtP (NCTC13712_00960).
- 3-D-Glucosyl-1,2-diacylglycerol <=> Diglucosyldiacylglycerol. 3-D-Glucosyl-1,2-diacylglycerol + UDP-glucose <=> Diglucosyldiacylglycerol + UDP (R04377, EC 2.4.1.315). Catalysed by processive 1,2-diacylglycerol beta-glucosyltransferase: ugtP.
- Diglucosyldiacylglycerol <=> Glycerophosphoglycoglycerolipid. Phosphatidylglycerol + Diglucosyldiacylglycerol <=> 1,2-Diacyl-sn-glycerol + Glycerophosphoglycoglycerolipid (R05081, EC 2.7.8.20). Catalysed by lipoteichoic acid synthase: ltaS (NCTC13712_00684).
- alpha-Kojibiosyldiacylglycerol <=> Glycerophosphoglycoglycerolipid. Phosphatidylglycerol + alpha-Kojibiosyldiacylglycerol <=> 1,2-Diacyl-sn-glycerol + Glycerophosphoglycoglycerolipid (R10849, EC 2.7.8.20). Catalysed by lipoteichoic acid synthase: ltaS.
- N-Acetyl-D-glucosamine 6-phosphate <=> D-Glucosamine 6-phosphate. N-Acetyl-D-glucosamine 6-phosphate + H2O <=> D-Glucosamine 6-phosphate + Acetate (R02059, EC 3.5.1.25). Catalysed by N-acetylglucosamine-6-phosphate deacetylase: nagA (NCTC13712_00666).
- N-Acetyl-D-glucosamine 6-phosphate <=> N-Acetyl-D-mannosamine 6-phosphate (R02087, EC 5.1.3.9). Catalysed by N-acylglucosamine-6-phosphate 2-epimerase: nanE (NCTC13712_00266).
- N-Acetyl-D-glucosamine 6-phosphate <=> N-Acetylmuramic acid 6-phosphate. (R)-Lactate + N-Acetyl-D-glucosamine 6-phosphate <=> N-Acetylmuramic acid 6-phosphate + H2O (R08555, EC 4.2.1.126). Catalysed by N-acetylmuramic acid 6-phosphate etherase: murQ (NCTC13712_00145).
- CDP-diacylglycerol <=> Phosphatidylglycerophosphate. CDP-diacylglycerol + sn-Glycerol 3-phosphate <=> CMP + Phosphatidylglycerophosphate (R01801, EC 2.7.8.5). Catalysed by CDP-diacylglycerol---glycerol-3-phosphate 3-phosphatidyltransferase: pgsA (NCTC13712_01228).
- Phosphatidylglycerophosphate <=> Phosphatidylglycerol. Phosphatidylglycerophosphate + H2O <=> Phosphatidylglycerol + Orthophosphate (R02029, EC 3.1.3.27). Catalysed by phosphatidylglycerophosphatase: NCTC13712_01594.
- Cardiolipin <=> Phosphatidylglycerol. 2 Phosphatidylglycerol <=> Cardiolipin + Glycerol (R07390, EC 2.7.8.-). Catalysed by cardiolipin synthase A/B: cls_1 (NCTC13712_01315), cls_2 (NCTC13712_02029).
- D-Glucose 6-phosphate <=> D-Glucose. ATP + D-Glucose <=> ADP + D-Glucose 6-phosphate (R00299, EC 2.7.1.2). Catalysed by glucokinase: glcK.
- D-Glucose 6-phosphate <=> D-Fructose 6-phosphate (R00771, EC 5.3.1.9). Catalysed by glucose-6-phosphate isomerase: pgi.
- D-Ornithine <=> 5-Amino-2-oxopentanoic acid. D-Ornithine + 2-Oxo acid <=> 5-Amino-2-oxopentanoic acid + D-Amino acid (R02459, EC 2.6.1.21). Catalysed by D-alanine transaminase: dat.
- Glutathione <=> Cys-Gly. Glutathione + H2O <=> Cys-Gly + L-Glutamate (R00494, EC 3.4.19.13). Catalysed by gamma-glutamyltranspeptidase / glutathione hydrolase: ggt (NCTC13712_00156).
- Cys-Gly <=> Glycine + L-Cysteine. Cys-Gly + H2O <=> L-Cysteine + Glycine (R00899, EC 3.4.11.1). Catalysed by leucyl aminopeptidase: pepA_1 (NCTC13712_00887).
- Glutathione <=> (5-L-Glutamyl)-L-amino acid. Glutathione + L-Amino acid <=> Cys-Gly + (5-L-Glutamyl)-L-amino acid (R01262, EC 2.3.2.2). Catalysed by gamma-glutamyltranspeptidase / glutathione hydrolase: ggt.
- R-S-Glutathione <=> R-S-Cysteinylglycine. R-S-Glutathione + H2O <=> R-S-Cysteinylglycine + L-Glutamate (R03916, EC 2.3.2.2). Catalysed by gamma-glutamyltranspeptidase / glutathione hydrolase: ggt.
- R-S-Cysteinylglycine <=> S-Substituted L-cysteine. R-S-Cysteinylglycine + H2O <=> S-Substituted L-cysteine + Glycine (R04951, EC 3.4.11.1). Catalysed by leucyl aminopeptidase: pepA_1.
- Glutathione disulfide <=> Glutathione. Hydrogen peroxide + 2 Glutathione <=> Glutathione disulfide + 2 H2O (R00274, EC 1.11.1.9). Catalysed by glutathione peroxidase: bsaA_1 (NCTC13712_01250), bsaA_2 (NCTC13712_02575).
- Nitroalkane <=> Nitrite. Ethylnitronate + Oxygen + Reduced FMN <=> Acetaldehyde + Nitrite + FMN + H2O (R00025, EC 1.13.12.16). Catalysed by nitronate monooxygenase: NCTC13712_00864.
- L-Asparagine <=> L-Aspartate. L-Asparagine + H2O <=> L-Aspartate + Ammonia (R00485, EC 3.5.1.1). Catalysed by L-asparaginase: ansA (NCTC13712_01468).
- ITP <=> IMP. ITP + H2O <=> IMP + Diphosphate (R00720, EC 3.6.1.66). Catalysed by XTP/dITP diphosphohydrolase: NCTC13712_01098.
- ITP <=> IDP. ATP + IDP <=> ADP + ITP (R00722, EC 2.7.4.6). Catalysed by nucleoside-diphosphate kinase: ndk.
- Ethanol <=> Acetaldehyde. Ethanol + NAD+ <=> Acetaldehyde + NADH + H+ (R00754, EC 1.1.1.1). Catalysed by acetaldehyde dehydrogenase / alcohol dehydrogenase: adhE; alcohol dehydrogenase, propanol-preferring: adh.
- D-Sorbitol <=> D-Fructose. D-Sorbitol + NAD+ <=> D-Fructose + NADH + H+ (R00875, EC 1.1.1.14). Catalysed by L-iditol 2-dehydrogenase: gutB_1, gutB_2.
- D-Ribose <=> D-Ribose 5-phosphate. ATP + D-Ribose <=> ADP + D-Ribose 5-phosphate (R01051, EC 2.7.1.15). Catalysed by ribokinase: rbsK (NCTC13712_00214).
- ADP-ribose <=> D-Ribose 5-phosphate. ADP-ribose + H2O <=> AMP + D-Ribose 5-phosphate (R01054, EC 3.6.1.13, 3.6.1.-). Catalysed by ADP-ribose diphosphatase: nudF (NCTC13712_01491).
- Butanal <=> Butanoyl-CoA. Butanal + CoA + NAD+ <=> Butanoyl-CoA + NADH + H+ (R01172, EC 1.2.1.10). Catalysed by acetaldehyde dehydrogenase / alcohol dehydrogenase: adhE.
- 2-Oxosuccinamate <=> Oxaloacetate. 2-Oxosuccinamate + H2O <=> Oxaloacetate + Ammonia (R00348, EC 3.5.1.3). Catalysed by omega-amidase: ramA.
- Acyl-[acyl-carrier protein] <=> trans-2,3-Dehydroacyl-[acyl-carrier protein]. Acyl-[acyl-carrier protein] + NADP+ <=> trans-2,3-Dehydroacyl-[acyl-carrier protein] + NADPH + H+ (R01404, EC 1.3.1.10). Catalysed by enoyl-[acyl-carrier protein] reductase I: fabI.
- Deoxycytidine <=> dCMP. ATP + Deoxycytidine <=> ADP + dCMP (R01666, EC 2.7.1.74). Catalysed by deoxyadenosine/deoxycytidine kinase: dck.
- (R)-S-Lactoylglutathione <=> (R)-Lactate. (R)-S-Lactoylglutathione + H2O <=> Glutathione + (R)-Lactate (R01736, EC 3.1.2.6). Catalysed by hydroxyacylglutathione hydrolase: NCTC13712_01543.
- O-Acetyl-L-homoserine <=> L-Homoserine. Acetyl-CoA + L-Homoserine <=> CoA + O-Acetyl-L-homoserine (R01776, EC 2.3.1.31). Catalysed by homoserine O-acetyltransferase/O-succinyltransferase: metX.
- O-Acetyl-L-homoserine <=> L-Homocysteine. O-Acetyl-L-homoserine + Thiosulfate + Thioredoxin + H+ <=> L-Homocysteine + Sulfite + Thioredoxin disulfide + Acetate (R02026). Catalysed by cystathionine gamma-synthase: metI.
- Imidazole-4-acetaldehyde <=> Imidazole-4-acetate. Imidazole-4-acetaldehyde + NAD+ + H2O <=> Imidazole-4-acetate + NADH + H+ (R04065, EC 1.2.1.3). Catalysed by aldehyde dehydrogenase (NAD+): aldA, NCTC13712_02063.
- D-Mannitol 1-phosphate <=> D-Fructose 6-phosphate. D-Mannitol 1-phosphate + NAD+ <=> D-Fructose 6-phosphate + NADH + H+ (R00758, EC 1.1.1.17). Catalysed by mannitol-1-phosphate 5-dehydrogenase: mtlD (NCTC13712_02096).
- Nicotinamide-beta-riboside <=> Nicotinamide. Nicotinamide-beta-riboside + Orthophosphate <=> Nicotinamide + alpha-D-Ribose 1-phosphate (R02294, EC 2.4.2.1). Catalysed by purine-nucleoside phosphorylase: deoD, deoD1.
- Nicotinamide D-ribonucleotide <=> NAD+. ATP + Nicotinamide D-ribonucleotide <=> Diphosphate + NAD+ (R00137, EC 2.7.7.18). Catalysed by nicotinate-nucleotide adenylyltransferase: nadD.
- Deoxycytidine <=> Deoxyuridine. Deoxycytidine + H2O <=> Deoxyuridine + Ammonia (R02485, EC 3.5.4.5). Catalysed by cytidine deaminase: cdd.
- Deoxyuridine <=> dUMP. ATP + Deoxyuridine <=> ADP + dUMP (R02099, EC 2.7.1.21). Catalysed by thymidine kinase: tdk.
- Deoxyuridine <=> Uracil. Deoxyuridine + Orthophosphate <=> Uracil + 2-Deoxy-D-ribose 1-phosphate (R02484, EC 2.4.2.2, 2.4.2.1). Catalysed by pyrimidine-nucleoside phosphorylase: pdp; purine-nucleoside phosphorylase: deoD, deoD1.
- (R)-S-Lactoylglutathione <=> Methylglyoxal. (R)-S-Lactoylglutathione <=> Glutathione + Methylglyoxal (R02530, EC 4.4.1.5). Catalysed by lactoylglutathione lyase: NCTC13712_01501.
- Mannitol <=> D-Mannitol 1-phosphate. Protein N(pi)-phospho-L-histidine + Mannitol <=> Protein histidine + D-Mannitol 1-phosphate (R02704, EC 2.7.1.197). Catalysed by mannitol PTS system EIIA component: mtlF (NCTC13712_02095); mannitol PTS system EIICBA or EIICB component: mtlA (NCTC13712_02093).
- beta-D-Fructose 6-phosphate <=> alpha-D-Glucose 6-phosphate. alpha-D-Glucose 6-phosphate <=> beta-D-Fructose 6-phosphate (R02740, EC 5.3.1.9). Catalysed by glucose-6-phosphate isomerase: pgi.
- 2-Deoxy-D-ribose 1-phosphate <=> 2-Deoxy-D-ribose 5-phosphate (R02749, EC 5.4.2.7). Catalysed by phosphopentomutase: deoB.
- 2-Deoxy-D-ribose 5-phosphate <=> D-Glyceraldehyde 3-phosphate. 2-Deoxy-D-ribose 5-phosphate <=> D-Glyceraldehyde 3-phosphate + Acetaldehyde (R01066, EC 4.1.2.4). Catalysed by deoxyribose-phosphate aldolase: deoC1 (NCTC13712_00092), deoC2 (NCTC13712_02078).
- 2-Deoxy-D-ribose 5-phosphate <=> Deoxyribose. 2-Deoxy-D-ribose 5-phosphate + ADP <=> Deoxyribose + ATP (R02750, EC 2.7.1.15). Catalysed by ribokinase: rbsK.
- 3-Oxoacyl-[acyl-carrier protein] <=> (3R)-3-Hydroxyacyl-[acyl-carrier protein]. (3R)-3-Hydroxyacyl-[acyl-carrier protein] + NADP+ <=> 3-Oxoacyl-[acyl-carrier protein] + NADPH + H+ (R02767, EC 1.1.1.100). Catalysed by 3-oxoacyl-[acyl-carrier protein] reductase: fabG_1, fabG_2.
- (3R)-3-Hydroxyacyl-[acyl-carrier protein] <=> trans-2,3-Dehydroacyl-[acyl-carrier protein]. (3R)-3-Hydroxyacyl-[acyl-carrier protein] <=> trans-2,3-Dehydroacyl-[acyl-carrier protein] + H2O (R10208, EC 4.2.1.59). Catalysed by 3-hydroxyacyl-[acyl-carrier-protein] dehydratase: fabZ.
- UDP-N-acetylmuramoyl-L-alanine <=> UDP-N-acetylmuramoyl-L-alanyl-D-glutamate. ATP + UDP-N-acetylmuramoyl-L-alanine + D-Glutamate <=> ADP + Orthophosphate + UDP-N-acetylmuramoyl-L-alanyl-D-glutamate (R02783, EC 6.3.2.9). Catalysed by UDP-N-acetylmuramoylalanine--D-glutamate ligase: murD (NCTC13712_01128).
- UDP-N-acetylmuramoyl-L-alanyl-D-glutamate <=> UDP-N-acetylmuramoyl-L-alanyl-gamma-D-glutamyl-L-lysine. ATP + UDP-N-acetylmuramoyl-L-alanyl-D-glutamate + L-Lysine <=> ADP + Orthophosphate + UDP-N-acetylmuramoyl-L-alanyl-gamma-D-glutamyl-L-lysine (R02786, EC 6.3.2.7). Catalysed by UDP-N-acetylmuramoyl-L-alanyl-D-glutamate-L-lysine ligase: murE (NCTC13712_00961).
- UDP-N-acetylmuramoyl-L-alanyl-gamma-D-glutamyl-L-lysine <=> UDPMurNAc(oyl-L-Ala-D-gamma-Glu-L-Lys-D-Ala-D-Ala). ATP + UDP-N-acetylmuramoyl-L-alanyl-gamma-D-glutamyl-L-lysine + D-Alanyl-D-alanine <=> ADP + Orthophosphate + UDPMurNAc(oyl-L-Ala-D-gamma-Glu-L-Lys-D-Ala-D-Ala) (R04573, EC 6.3.2.10). Catalysed by UDP-N-acetylmuramoyl-tripeptide--D-alanyl-D-alanine ligase: murF.
- UDPMurNAc(oyl-L-Ala-D-gamma-Glu-L-Lys-D-Ala-D-Ala) <=> MurAc(oyl-L-Ala-D-gamma-Glu-L-Lys-D-Ala-D-Ala)-diphospho-undecaprenol. UDPMurNAc(oyl-L-Ala-D-gamma-Glu-L-Lys-D-Ala-D-Ala) + di-trans,poly-cis-Undecaprenyl phosphate <=> UMP + MurAc(oyl-L-Ala-D-gamma-Glu-L-Lys-D-Ala-D-Ala)-diphospho-undecaprenol (R05629, EC 2.7.8.13). Catalysed by phospho-N-acetylmuramoyl-pentapeptide-transferase: mraY.
- MurAc(oyl-L-Ala-D-gamma-Glu-L-Lys-D-Ala-D-Ala)-diphospho-undecaprenol <=> Undecaprenyl-diphospho-N-acetylmuramoyl-(N-acetylglucosamine)-L-alanyl-gamma-D-glutamyl-L-lysyl-D-alanyl-D-alanine. MurAc(oyl-L-Ala-D-gamma-Glu-L-Lys-D-Ala-D-Ala)-diphospho-undecaprenol + UDP-N-acetyl-alpha-D-glucosamine <=> Undecaprenyl-diphospho-N-acetylmuramoyl-(N-acetylglucosamine)-L-alanyl-gamma-D-glutamyl-L-lysyl-D-alanyl-D-alanine + UDP (R05662, EC 2.4.1.227). Catalysed by UDP-N-acetylglucosamine--N-acetylmuramyl-(pentapeptide) pyrophosphoryl-undecaprenol N-acetylglucosamine transferase: murG.
- Undecaprenyl-diphospho-N-acetylmuramoyl-(N-acetylglucosamine)-L-alanyl-gamma-D-glutamyl-L-lysyl-D-alanyl-D-alanine <=> Undecaprenyl-diphospho-N-acetylmuramoyl-(N-acetylglucosamine)-L-alanyl-D-isoglutaminyl-L-lysyl-D-alanyl-D-alanine. ATP + Undecaprenyl-diphospho-N-acetylmuramoyl-(N-acetylglucosamine)-L-alanyl-gamma-D-glutamyl-L-lysyl-D-alanyl-D-alanine + Ammonia <=> ADP + Orthophosphate + Undecaprenyl-diphospho-N-acetylmuramoyl-(N-acetylglucosamine)-L-alanyl-D-isoglutaminyl-L-lysyl-D-alanyl-D-alanine (R05030, EC 6.3.5.13). Catalysed by lipid II isoglutaminyl synthase (glutamine-hydrolysing): NCTC13712_01910; lipid II isoglutaminyl synthase (glutamine-hydrolysing): NCTC13712_01911.
- Undecaprenyl-diphospho-N-acetylmuramoyl-(N-acetylglucosamine)-L-alanyl-D-isoglutaminyl-L-lysyl-D-alanyl-D-alanine <=> Undecaprenyl-diphospho-N-acetylmuramoyl-(N-acetylglucosamine)-L-alanyl-D-isoglutaminyl-L-lysyl-(glycyl)-D-alanyl-D-alanine. Glycyl-tRNA(Gly) + Undecaprenyl-diphospho-N-acetylmuramoyl-(N-acetylglucosamine)-L-alanyl-D-isoglutaminyl-L-lysyl-D-alanyl-D-alanine <=> tRNA(Gly) + Undecaprenyl-diphospho-N-acetylmuramoyl-(N-acetylglucosamine)-L-alanyl-D-isoglutaminyl-L-lysyl-(glycyl)-D-alanyl-D-alanine (R08776, EC 2.3.2.16). Catalysed by peptidoglycan pentaglycine glycine transferase (the first glycine): femX (NCTC13712_02209).
- Undecaprenyl-diphospho-N-acetylmuramoyl-(N-acetylglucosamine)-L-alanyl-D-isoglutaminyl-L-lysyl-(glycyl)-D-alanyl-D-alanine <=> Undecaprenyl-diphospho-N-acetylmuramoyl-(N-acetylglucosamine)-L-alanyl-D-isoglutaminyl-L-lysyl-(glycyl)3-D-alanyl-D-alanine. 2 Glycyl-tRNA(Gly) + Undecaprenyl-diphospho-N-acetylmuramoyl-(N-acetylglucosamine)-L-alanyl-D-isoglutaminyl-L-lysyl-(glycyl)-D-alanyl-D-alanine <=> 2 tRNA(Gly) + Undecaprenyl-diphospho-N-acetylmuramoyl-(N-acetylglucosamine)-L-alanyl-D-isoglutaminyl-L-lysyl-(glycyl)3-D-alanyl-D-alanine (R08777, EC 2.3.2.17). Catalysed by peptidoglycan pentaglycine glycine transferase (the second and third glycine): femA_2 (NCTC13712_01367).
- Undecaprenyl-diphospho-N-acetylmuramoyl-(N-acetylglucosamine)-L-alanyl-D-isoglutaminyl-L-lysyl-(glycyl)3-D-alanyl-D-alanine <=> Undecaprenyl-diphospho-N-acetylmuramoyl-(N-acetylglucosamine)-L-alanyl-D-isoglutaminyl-L-lysyl-(glycyl)5-D-alanyl-D-alanine. 2 Glycyl-tRNA(Gly) + Undecaprenyl-diphospho-N-acetylmuramoyl-(N-acetylglucosamine)-L-alanyl-D-isoglutaminyl-L-lysyl-(glycyl)3-D-alanyl-D-alanine <=> 2 tRNA(Gly) + Undecaprenyl-diphospho-N-acetylmuramoyl-(N-acetylglucosamine)-L-alanyl-D-isoglutaminyl-L-lysyl-(glycyl)5-D-alanyl-D-alanine (R08778, EC 2.3.2.18). Catalysed by peptidoglycan pentaglycine glycine transferase (the fourth and fifth glycine): femB (NCTC13712_01368).
- XTP <=> Xanthosine 5'-phosphate. XTP + H2O <=> Xanthosine 5'-phosphate + Diphosphate (R02720, EC 3.6.1.66). Catalysed by XTP/dITP diphosphohydrolase: NCTC13712_01098.
- Pantetheine <=> Pantetheine 4'-phosphate. ATP + Pantetheine <=> ADP + Pantetheine 4'-phosphate (R02971, EC 2.7.1.33). Catalysed by type II pantothenate kinase: coaW.
- 3-Mercaptolactate <=> Mercaptopyruvate. 3-Mercaptolactate + NAD+ <=> Mercaptopyruvate + NADH + H+ (R03104, EC 1.1.1.27). Catalysed by L-lactate dehydrogenase: ldh1, ldh2.
- UDP-N-acetylmuramoyl-L-alanine <=> UDP-N-acetylmuramate. ATP + UDP-N-acetylmuramate + L-Alanine <=> ADP + Orthophosphate + UDP-N-acetylmuramoyl-L-alanine (R03193, EC 6.3.2.8). Catalysed by UDP-N-acetylmuramate--alanine ligase: murC (NCTC13712_01732).
- O-Acetyl-L-homoserine <=> L-Cystathionine. O-Acetyl-L-homoserine + L-Cysteine <=> L-Cystathionine + Acetate (R03217, EC 2.5.1.48). Catalysed by cystathionine gamma-synthase: metI.
- 4-Trimethylammoniobutanal <=> 4-Trimethylammoniobutanoate. 4-Trimethylammoniobutanal + NAD+ + H2O <=> 4-Trimethylammoniobutanoate + NADH + H+ (R03283, EC 1.2.1.3). Catalysed by aldehyde dehydrogenase (NAD+): aldA, NCTC13712_02063.
- 2',3'-Cyclic AMP <=> 3'-AMP. 2',3'-Cyclic AMP + H2O <=> 3'-AMP (R03537, EC 3.1.4.16). Catalysed by 2',3'-cyclic-nucleotide 2'-phosphodiesterase / 3'-nucleotidase: cpdB (NCTC13712_00099); 2',3'-cyclic-nucleotide 2'-phosphodiesterase: NCTC13712_01233.
- 3'-AMP <=> Adenosine. 3'-AMP + H2O <=> Adenosine + Orthophosphate (R01562, EC 3.1.3.6). Catalysed by 2',3'-cyclic-nucleotide 2'-phosphodiesterase / 3'-nucleotidase: cpdB.
- 2',3'-Cyclic UMP <=> 3'-UMP. 2',3'-Cyclic UMP + H2O <=> 3'-UMP (R03538, EC 3.1.4.16). Catalysed by 2',3'-cyclic-nucleotide 2'-phosphodiesterase / 3'-nucleotidase: cpdB; 2',3'-cyclic-nucleotide 2'-phosphodiesterase: NCTC13712_01233.
- 3'-UMP <=> Uridine. 3'-UMP + H2O <=> Uridine + Orthophosphate (R01877, EC 3.1.3.6). Catalysed by 2',3'-cyclic-nucleotide 2'-phosphodiesterase / 3'-nucleotidase: cpdB.
- Carbamate <=> Carbamoyl phosphate. ATP + Carbamate <=> ADP + Carbamoyl phosphate (R01395, EC 2.7.2.2, 6.3.5.5). Catalysed by carbamate kinase: arcC1, arcC2; carbamoyl-phosphate synthase large subunit: carB; carbamoyl-phosphate synthase small subunit: carA.
- L-Selenocysteine <=> L-Alanine + Hydrogen selenide. L-Selenocysteine + Reduced acceptor <=> Hydrogen selenide + L-Alanine + Acceptor (R03599, EC 4.4.1.16). Catalysed by cysteine desulfurase / selenocysteine lyase: csd (NCTC13712_00859).
- Glutaminyl-tRNA <=> L-Glutamyl-tRNA(Gln). Glutaminyl-tRNA + L-Glutamate + Orthophosphate + ADP <=> L-Glutamyl-tRNA(Gln) + L-Glutamine + ATP + H2O (R03905, EC 6.3.5.7). Catalysed by aspartyl-tRNA(Asn)/glutamyl-tRNA(Gln) amidotransferase subunit A: gatA (NCTC13712_01920); aspartyl-tRNA(Asn)/glutamyl-tRNA(Gln) amidotransferase subunit B: gatB_2 (NCTC13712_01919); aspartyl-tRNA(Asn)/glutamyl-tRNA(Gln) amidotransferase subunit C: gatC_2 (NCTC13712_01921).
- L-Glutamyl-tRNA(Gln) <=> L-Glutamate. ATP + L-Glutamate + tRNA(Gln) <=> AMP + Diphosphate + L-Glutamyl-tRNA(Gln) (R03651, EC 6.1.1.24). Catalysed by nondiscriminating glutamyl-tRNA synthetase: gltX.
- 2',3'-Cyclic CMP <=> 3'-CMP. 2',3'-Cyclic CMP + H2O <=> 3'-CMP (R03929, EC 3.1.4.16). Catalysed by 2',3'-cyclic-nucleotide 2'-phosphodiesterase / 3'-nucleotidase: cpdB; 2',3'-cyclic-nucleotide 2'-phosphodiesterase: NCTC13712_01233.
- 3'-CMP <=> Cytidine. 3'-CMP + H2O <=> Cytidine + Orthophosphate (R02370, EC 3.1.3.6). Catalysed by 2',3'-cyclic-nucleotide 2'-phosphodiesterase / 3'-nucleotidase: cpdB.
- O-1-Alk-1-enyl-2-acyl-sn-glycero-3-phosphoethanolamine <=> 1-Alkenyl-2-acylglycerol. O-1-Alk-1-enyl-2-acyl-sn-glycero-3-phosphoethanolamine + H2O <=> 1-Alkenyl-2-acylglycerol + Ethanolamine phosphate (R07381, EC 3.1.4.3). Catalysed by phospholipase C: hlb.
- 5-Hydroxyindoleacetaldehyde <=> 5-Hydroxyindoleacetate. 5-Hydroxyindoleacetaldehyde + NAD+ + H2O <=> 5-Hydroxyindoleacetate + H+ + NADH (R04903, EC 1.2.1.3). Catalysed by aldehyde dehydrogenase (NAD+): aldA, NCTC13712_02063.
- L-Selenocysteine <=> L-Selenocystathionine. O-Phosphorylhomoserine + L-Selenocysteine <=> L-Selenocystathionine + Orthophosphate (R04944, EC 2.5.1.48). Catalysed by cystathionine gamma-synthase: metI.
- L-Selenocystathionine <=> Selenohomocysteine. L-Selenocystathionine + H2O <=> Selenohomocysteine + Ammonia + Pyruvate (R04941, EC 4.4.1.13). Catalysed by cysteine-S-conjugate beta-lyase: metC.
- Selenohomocysteine <=> L-Selenomethionine. Selenohomocysteine + 5-Methyltetrahydropteroyltri-L-glutamate <=> L-Selenomethionine + Tetrahydropteroyltri-L-glutamate (R09365, EC 2.1.1.13, 2.1.1.14). Catalysed by 5-methyltetrahydropteroyltriglutamate--homocysteine methyltransferase: metE; methionine synthase / methylenetetrahydrofolate reductase (NADH): metH.
- L-Selenomethionine <=> Selenomethionyl-tRNA(Met). ATP + L-Selenomethionine + tRNA(Met) <=> AMP + Diphosphate + Selenomethionyl-tRNA(Met) (R04773, EC 6.1.1.10). Catalysed by methionyl-tRNA synthetase: metG (NCTC13712_00422).
- L-Selenocysteine <=> L-Selenocystathionine. O-Succinyl-L-homoserine + L-Selenocysteine <=> L-Selenocystathionine + Succinate (R04946, EC 2.5.1.48). Catalysed by cystathionine gamma-synthase: metI.
- 2',3'-Cyclic GMP <=> Guanosine 3'-phosphate. 2',3'-Cyclic GMP + H2O <=> Guanosine 3'-phosphate (R05135, EC 3.1.4.16). Catalysed by 2',3'-cyclic-nucleotide 2'-phosphodiesterase / 3'-nucleotidase: cpdB; 2',3'-cyclic-nucleotide 2'-phosphodiesterase: NCTC13712_01233.
- Guanosine 3'-phosphate <=> Guanosine. Guanosine 3'-phosphate + H2O <=> Guanosine + Orthophosphate (R02148, EC 3.1.3.6). Catalysed by 2',3'-cyclic-nucleotide 2'-phosphodiesterase / 3'-nucleotidase: cpdB.
- trans-3-Chloroacrylic acid <=> trans-3-Chloroallyl aldehyde. trans-3-Chloroallyl aldehyde + H2O <=> trans-3-Chloroacrylic acid + 2 H+ (R05237, EC 1.2.1.3). Catalysed by aldehyde dehydrogenase (NAD+): aldA, NCTC13712_02063.
- trans-3-Chloroallyl aldehyde <=> trans-3-Chloro-2-propene-1-ol. trans-3-Chloro-2-propene-1-ol + NAD+ <=> trans-3-Chloroallyl aldehyde + NADH + H+ (R05233, EC 1.1.1.1). Catalysed by acetaldehyde dehydrogenase / alcohol dehydrogenase: adhE; alcohol dehydrogenase, propanol-preferring: adh.
- cis-3-Chloroacrylic acid <=> cis-3-Chloroallyl aldehyde. cis-3-Chloroallyl aldehyde + H2O <=> cis-3-Chloroacrylic acid + 2 H+ (R05238, EC 1.2.1.3). Catalysed by aldehyde dehydrogenase (NAD+): aldA, NCTC13712_02063.
- cis-3-Chloroallyl aldehyde <=> cis-3-Chloro-2-propene-1-ol. cis-3-Chloro-2-propene-1-ol + NAD+ <=> cis-3-Chloroallyl aldehyde + NADH + H+ (R05234, EC 1.1.1.1). Catalysed by acetaldehyde dehydrogenase / alcohol dehydrogenase: adhE; alcohol dehydrogenase, propanol-preferring: adh.
- Chloroacetic acid <=> Chloroacetaldehyde. Chloroacetaldehyde + NAD+ + H2O <=> Chloroacetic acid + NADH + H+ (R05286, EC 1.2.1.3). Catalysed by aldehyde dehydrogenase (NAD+): aldA, NCTC13712_02063.
- 4-Chlorocatechol <=> 5-Chloro-2-hydroxymuconic semialdehyde. 4-Chlorocatechol + Oxygen <=> 5-Chloro-2-hydroxymuconic semialdehyde (R05406, EC 1.13.11.2). Catalysed by catechol 2,3-dioxygenase: catE_1, catE_2.
- L-Allothreonine <=> Glycine. L-Allothreonine <=> Glycine + Acetaldehyde (R06171, EC 4.1.2.48). Catalysed by threonine aldolase: ltaE.
- (R)-Lipoate <=> Lipoyl-AMP. ATP + (R)-Lipoate <=> Diphosphate + Lipoyl-AMP (R07770, EC 6.3.1.20). Catalysed by lipoate---protein ligase: lplJ_1, lplJ_2.
- (S)-2-Aminobutanoate <=> 2-Oxobutanoate. (S)-2-Aminobutanoate + 2-Oxoglutarate <=> 2-Oxobutanoate + L-Glutamate (R10991, EC 2.6.1.42). Catalysed by branched-chain amino acid aminotransferase: ilvE.
- (R)-Lipoate <=> Enzyme N6-(lipoyl)lysine. ATP + (R)-Lipoate + [Lipoyl-carrier protein]-L-lysine <=> Protein N6-(lipoyl)lysine + AMP + Diphosphate (R11143, EC 6.3.1.20). Catalysed by lipoate---protein ligase: lplJ_1, lplJ_2.
- Acyl-[acyl-carrier protein] <=> Acyl phosphate. Acyl-[acyl-carrier protein] + Orthophosphate <=> Acyl phosphate + Acyl-carrier protein (R12240, EC 2.3.1.274). Catalysed by phosphate acyltransferase: plsX (NCTC13712_01174).
- (R)-Lipoate <=> Lipoylprotein. ATP + (R)-Lipoate + Glycine cleavage system H <=> Lipoylprotein + AMP + Diphosphate (R12433, EC 6.3.1.20). Catalysed by lipoate---protein ligase: lplJ_1, lplJ_2.
- Dihydrolipoate <=> Dihydrolipoyl-AMP. ATP + Dihydrolipoate <=> Dihydrolipoyl-AMP + Diphosphate (R12434). Catalysed by lipoate---protein ligase: lplJ_1, lplJ_2.
- Acyl-[acyl-carrier protein] + Malonyl-[acyl-carrier protein] <=> 3-Oxoacyl-[acyl-carrier protein] + CO2 + Acyl-carrier protein (R02768, EC 2.3.1.179). Catalysed by 3-oxoacyl-[acyl-carrier-protein] synthase II: fabF.

[Other genes on the map]
- atpB (NCTC13712_02050): F-ATPase subunit 6 [K02108]
- atpF (NCTC13712_02048): F-type ATPase subunit b [K02109]
- atpE (NCTC13712_02049): Lipid-binding protein [K02110]
- atpA (NCTC13712_02046): ATP synthase subunit alpha [K02111; EC 7.1.2.2, 7.2.2.1]
- atpD (NCTC13712_02044): ATP synthase subunit beta [K02112; EC 7.1.2.2, 7.2.2.1]
- atpH (NCTC13712_02047): F-type ATPase subunit delta [K02113]
- atpC (NCTC13712_02043): F-ATPase epsilon subunit [K02114]
- atpG (NCTC13712_02045): F-ATPase gamma subunit [K02115]
- nagB (NCTC13712_00521): Glucosamine-6-phosphate deaminase [K02564; EC 3.5.99.6]
- NCTC13712_00886: NADH dehydrogenase-like protein SAV0941 [K03885; EC 1.6.5.9]
- mgt (NCTC13712_01893): Monofunctional glycosyltransferase [K04478; EC 2.4.99.28]
- ponA (NCTC13712_01441): Penicillin-binding protein 1A/1B [K05366; EC 2.4.99.28, 3.4.16.4]
- dacA (NCTC13712_00604): D-alanyl-D-alanine carboxypeptidase dacA precursor [K07258; EC 3.4.16.4]
- dapL (NCTC13712_02516): LL-diaminopimelate aminotransferase [K08969; EC 2.6.1.117]
- mrcA (NCTC13712_01722): Penicillin-binding protein 1A [K12551; EC 2.4.99.28]
- pbpX (NCTC13712_01126): Penicillin-binding protein 2x [K12552; EC 3.4.-.-]
- pbpH (NCTC13712_01549): Penicillin-binding protein H [K12553; EC 3.4.-.-]
- NCTC13712_00913: 4-hydroxyphenylacetate degradation bifunctional isomerase/decarboxylase [K29029; EC 5.3.2.2]

[Modules complete in this genome]
- Valine/isoleucine biosynthesis, pyruvate => valine / 2-oxobutanoate => isoleucine (M00019)
- Cysteine biosynthesis, serine => cysteine (M00021)
- Tryptophan biosynthesis, chorismate => tryptophan (M00023)
- Riboflavin biosynthesis, plants and bacteria, GTP => riboflavin/FMN/FAD (M00125)
- Tetrahydrofolate biosynthesis, GTP => THF (M00126)
- C10-C20 isoprenoid biosynthesis, bacteria (M00364)
- De novo purine biosynthesis, PRPP + glutamine => IMP (M00048)
- Adenine ribonucleotide biosynthesis, IMP => ADP,ATP (M00049)
- Guanine ribonucleotide biosynthesis, IMP => GDP,GTP (M00050)
- Pyrimidine ribonucleotide biosynthesis, UMP => UDP/UTP,CDP/CTP (M00052)
- Deoxyribonucleotide biosynthesis, ADP/GDP/CDP/UDP => dATP/dGTP/dCTP/dUTP (M00053)
- beta-Oxidation, acyl-CoA synthesis (M00086)
- C1-unit interconversion, prokaryotes (M00140)
- Formaldehyde assimilation, ribulose monophosphate pathway (M00345)
- Histidine degradation, histidine => N-formiminoglutamate => glutamate (M00045)
- Citrate cycle, first carbon oxidation, oxaloacetate => 2-oxoglutarate (M00010)
- Citrate cycle, second carbon oxidation, 2-oxoglutarate => oxaloacetate (M00011)
- Glycolysis, core module involving three-carbon compounds (M00002)
- Gluconeogenesis, oxaloacetate => fructose-6P (M00003)
- Pentose phosphate pathway (Pentose phosphate cycle) (M00004)
- PRPP biosynthesis, ribose-5P => PRPP (M00005)
- Pentose phosphate pathway, oxidative phase, glucose-6P => ribulose-5P (M00006)
- Glycolysis (Embden-Meyerhof pathway), glucose => pyruvate (M00001)
- Menaquinone biosynthesis, chorismate (+ polyprenyl-PP) => menaquinol (M00116)
- Pantothenate biosynthesis, valine/L-aspartate => pantothenate (M00119)
- Pentose phosphate pathway, non-oxidative phase, fructose-6P => ribose-5P (M00007)
- Citrate cycle (TCA cycle, Krebs cycle) (M00009)
- Methionine biosynthesis, aspartate => homoserine => methionine (M00017)
- Threonine biosynthesis, aspartate => homoserine => threonine (M00018)
- Coenzyme A biosynthesis, pantothenate => CoA (M00120)
- Biotin biosynthesis, pimeloyl-ACP/CoA => biotin (M00123)
- UDP-Glc biosynthesis, Glc => UDP-Glc (M00549)
- Betaine biosynthesis, choline => betaine (M00555)
- Glycine cleavage system (M00621)
- Cytochrome aa3-600 menaquinol oxidase (M00416)
- Isoleucine biosynthesis, threonine => 2-oxobutanoate => isoleucine (M00570)
- F-type ATPase, prokaryotes and chloroplasts (M00157)
- Biotin biosynthesis, BioW pathway, pimelate => pimeloyl-CoA => biotin (M00577)
- Phosphate acetyltransferase-acetate kinase pathway, acetyl-CoA => acetate (M00579)
- Pentose phosphate pathway, archaea, fructose-6P => ribose-5P (M00580)
- Leucine biosynthesis, 2-oxoisovalerate => 2-oxoisocaproate (M00432)
- Fatty acid biosynthesis, initiation (M00082)
- Fatty acid biosynthesis, elongation (M00083)
- Pyruvate oxidation, pyruvate => acetyl-CoA (M00307)
- Arginine biosynthesis, ornithine => arginine (M00844)
- Staphyloferrin B biosynthesis, L-serine => staphyloferrin B (M00875)
- Staphyloferrin A biosynthesis, L-ornithine => staphyloferrin A (M00876)
- Lipoic acid biosynthesis, animals and bacteria, octanoyl-ACP => dihydrolipoyl-H => dihydrolipoyl-E2 (M00883)
- Molybdenum cofactor biosynthesis, GTP => molybdenum cofactor (M00880)
- UDP-L-FucNAc biosynthesis, UDP-GlcNAc => UDP-L-FucNAc (M00923)
- Staphylopine biosynthesis, L-histidine => staphylopine (M00949)
- Proline degradation, proline => glutamate (M00970)
- Proline metabolism (M00972)
- Heme biosynthesis, bacteria, glutamyl-tRNA => coproporphyrin III => heme (M00926)
- UDP-GlcNAc biosynthesis, prokaryotes, Fru-6P => UDP-GlcNAc (M00909)
- Pyridoxal phosphate biosynthesis, R5P + glyceraldehyde-3P + glutamine => pyridoxal-P (M00916)
- Thiamine salvage pathway, HMP/HET => TMP (M00899)
- UDP-MurNAc biosynthesis, Fru-6P => UDP-MurNAc (M00995)
- PreQ1 biosynthesis, GTP => 7-Aminomethyl-7-deazaguanine (M00988)
- UDP-ManNAcA biosynthesis, UDP-GlcNAc => UDP-ManNAcA (M01014)
- Staphyloxanthin biosynthesis, bacteria, farnesyl-PP => staphyloxanthin (M01038)

[Related pathways]
- Glycolysis / Gluconeogenesis; Citrate cycle (TCA cycle); Pentose phosphate pathway; Pentose and glucuronate interconversions; Fructose and mannose metabolism; Galactose metabolism; Ascorbate and aldarate metabolism; Fatty acid biosynthesis; Fatty acid degradation; Ubiquinone and other terpenoid-quinone biosynthesis; Oxidative phosphorylation; Arginine biosynthesis; Purine metabolism; Pyrimidine metabolism; Alanine, aspartate and glutamate metabolism; Glycine, serine and threonine metabolism; Monobactam biosynthesis; Cysteine and methionine metabolism; Valine, leucine and isoleucine degradation; Valine, leucine and isoleucine biosynthesis; Lysine biosynthesis; Lysine degradation; Arginine and proline metabolism; Histidine metabolism; Tyrosine metabolism; Phenylalanine metabolism; Benzoate degradation; Tryptophan metabolism; Phenylalanine, tyrosine and tryptophan biosynthesis; Novobiocin biosynthesis; beta-Alanine metabolism; Taurine and hypotaurine metabolism; Selenocompound metabolism; Cyanoamino acid metabolism; D-Amino acid metabolism; Glutathione metabolism; Starch and sucrose metabolism; Amino sugar and nucleotide sugar metabolism; Streptomycin biosynthesis; O-Antigen nucleotide sugar biosynthesis; O-Antigen repeat unit biosynthesis; Exopolysaccharide biosynthesis; Peptidoglycan biosynthesis; Teichoic acid biosynthesis; Glycerolipid metabolism; Inositol phosphate metabolism; Glycerophospholipid metabolism; alpha-Linolenic acid metabolism; Pyruvate metabolism; Xylene degradation; Chloroalkane and chloroalkene degradation; Naphthalene degradation; Glyoxylate and dicarboxylate metabolism; Propanoate metabolism; Styrene degradation; Butanoate metabolism; C5-Branched dibasic acid metabolism; One carbon pool by folate; Methane metabolism; Carbon fixation by Calvin cycle; Other carbon fixation pathways; Thiamine metabolism; Riboflavin metabolism; Vitamin B6 metabolism; Nicotinate and nicotinamide metabolism; Pantothenate and CoA biosynthesis; Biotin metabolism; Lipoic acid metabolism; Folate biosynthesis; Porphyrin metabolism; Terpenoid backbone biosynthesis; Carotenoid biosynthesis; Pinene, camphor and geraniol degradation; Nitrogen metabolism; Sulfur metabolism; Biosynthesis of various other secondary metabolites; Biosynthesis of various antibiotics; Biosynthesis of various plant secondary metabolites
